One subsystem of AGORA2 Escherichia coli KTE55, a genome-scale metabolic model of Escherichia coli KTE55, version 2.01: 30 reactions and 42 genes.

1. homoserine O-succinyltransferase, EC 2.3.1.46
   L-homoserine + Succinyl-CoA → CoA + O-Succinyl-L-homoserine  (cytosol)
   Genes: 1182662.3.3.peg

2. O-succinylhomoserine lyase reversible, EC 4.2.99.9
   L-cysteine + O-Succinyl-L-homoserine ⇌ L-cystathionine + H+ + Succinate  (cytosol)
   Genes: WP_000197200.1 or A1SI_RS00200

3. cystathionine b-lyase, EC 4.4.1.8
   L-cystathionine + H2O → L-homocysteine + Ammonium + Pyruvate  (cytosol)
   Genes: 1182662.3.4072_18.peg

4. Adenosylhomocysteinase, EC 3.3.1.1
   S-Adenosyl-L-homocysteine + H2O ⇌ Adenosine + L-homocysteine  (cytosol)
   Genes: A1SI_RS00735

5. Cystathionine Beta-Synthase, EC 4.2.1.22
   L-homocysteine + L-serine → L-cystathionine + H2O  (cytosol)
   Genes: 1182662.3.3365_5.peg or 1182662.3.3371_5.peg

6. Methionine Synthase, EC 2.1.1.13
   5-Methyltetrahydrofolate + L-homocysteine → H+ + L-methionine + 5,6,7,8-Tetrahydrofolate  (cytosol)
   Genes: 1182662.3.9.peg

7. Methionine Adenosyltransferase, EC 2.5.1.6
   ATP + H2O + L-methionine → S-Adenosyl-L-methionine + phosphate + Diphosphate  (cytosol)
   Genes: A1SI_RS05525

8. Methyltransferase, EC 2.1.1.-
   5 Methyltetrahydropteroyltri L glutamate + S-Adenosyl-L-homocysteine + H+ ⇌ S-Adenosyl-L-methionine + Tetrahydropteroyltri L glutamate  (cytosol)
   Genes: WP_000153955.1 or A1SI_RS00800

9. S-adenosyl-L-methionine:(S)-coclaurine-N-methyltransferase
   S-Adenosyl-L-methionine + (S)-Coclaurine ⇌ S-Adenosyl-L-homocysteine + H+ + (S)-N-Methylcoclaurine  (cytosol)
   Genes: A1SI_RS13065 or WP_001286588.1

10. S-adenosylhomocysteine nucleosidase reversible, EC 3.2.2.9
   S-Adenosyl-L-homocysteine + H2O ⇌ Adenine + S-Ribosyl-L-homocysteine  (cytosol)
   Genes: A1SI_RS20660 and A1SI_RS20660

11. S-ribosylhomocysteine cleavage enzyme, EC 4.4.1.21
   S-Ribosyl-L-homocysteine → 4,5-dihydroxy-2,3-pentanedione + L-homocysteine  (cytosol)
   Genes: A1SI_RS07085 or WP_001130211.1

12. 5 methyltetrahydropteroyltriglutamate homocysteine S methyltransferase, EC 2.1.1.14
   5 Methyltetrahydropteroyltri L glutamate + L-homocysteine → L-methionine + Tetrahydropteroyltri L glutamate  (cytosol)
   Genes: 1182662.3.4953_18.peg

13. methionine g lyase, EC 4.4.1.11
   H2O + L-methionine → 2-Oxobutanoate + Methanethiol + Ammonium  (cytosol)
   Genes: A1SI_RS11290

14. O-succinylhomoserine lyase (elimination), reversible, EC 4.2.99.9
   H2O + O-Succinyl-L-homoserine ⇌ 2-Oxobutanoate + H+ + Ammonium + Succinate  (cytosol)
   Genes: WP_000197200.1 or A1SI_RS00200

15. L-methionine methanethiol-lyase
   L-methionine ⇌ 2-Aminobut-2-enoate + Methanethiol  (cytosol)
   Genes: A1SI_RS11290

16. L-methionine-S-oxide reductase, reversible, EC 1.8.4.13, 1.8.4.14
   L-Methionine Sulfoxide + Reduced thioredoxin ⇌ H2O + L-methionine + Oxidized thioredoxin  (cytosol)
   Genes: A1SI_RS23020

17. cysteine synthase (Thiosulfate), EC 2.5.1.47
   O-Acetyl-L-serine + Reduced thioredoxin + thiosulfate(2-) ⇌ Acetate + L-cysteine + H+ + Sulfite + Oxidized thioredoxin  (cytosol)
   Genes: A1SI_RS08410

18. Cysteine Desulfhydrase, EC 4.4.1.1
   L-cysteine + H2O → Hydrogen sulfide + Ammonium + Pyruvate  (cytosol)
   Genes: WP_000763935.1 or A1SI_RS05065

19. cysteine synthase, EC 2.5.1.47
   O-Acetyl-L-serine + Hydrogen sulfide → Acetate + L-cysteine + H+  (cytosol)
   Genes: 1182662.3.3365_5.peg or 1182662.3.3371_5.peg

20. Cysteine Transaminase, EC 2.6.1.1, 2.6.1.3
   2-Oxoglutarate + L-cysteine ⇌ L-glutamate + 3-mercaptopyruvate  (cytosol)
   Genes: WP_000612051.1

21. 2-keto-4-methylthiobutyrate transamination, EC 2.6.1.5, 2.6.1.57
   2-keto-4-methylthiobutyrate + L-glutamate → 2-Oxoglutarate + L-methionine  (cytosol)
   Genes: A1SI_RS18015

22. 3-Mercaptopyruvate:Cyanide Sulfurtransferase, EC 2.8.1.2
   3-mercaptopyruvate + Sulfite → Pyruvate + thiosulfate(2-)  (cytosol)
   Genes: A1SI_RS17265 or WP_000951218.1

23. 3-sulfolactate bisulfite-lyase
   3-Sulfolactate ⇌ H+ + Pyruvate + Sulfite  (cytosol)
   Genes: WP_001237802.1 or A1SI_RS12560

24. 3-Mercaptolactate:NAD+ Oxidoreductase, EC 1.1.1.27
   3-Mercaptolactate + NAD+ ⇌ H+ + 3-mercaptopyruvate + NADH  (cytosol)
   Genes: A1SI_RS01875 or A1SI_RS22640

25. 3-Mercaptopyruvate Sulfurtransferase, EC 2.8.1.2
   hydrogen cyanide + 3-mercaptopyruvate → H+ + Pyruvate + thiocyanate  (cytosol)
   Genes: A1SI_RS17265 or WP_000951218.1

26. O-Acetyl-L-homoserine succinate-lyase (adding cysteine), EC 2.5.1.48
   O-Acetyl-L-homoserine + L-cysteine → Acetate + L-cystathionine + H+  (cytosol)
   Genes: 1182662.3.5081.peg

27. S-adenosyl-L-methionine:S-adenosyl-L-methionine 3-amino-3-carboxypropyltransferase
   3 S-Adenosyl-L-methionine ⇌ 3 5-Methylthioadenosine + 4 H+ + Nicotianamine  (cytosol)
   Genes: A1SI_RS08410

28. RE3009C
   Phosphoadenosine phosphosulfate + Reduced thioredoxin → 2 H+ + adenosine 3,5-bismonophosphate(4-) + Sulfite + Oxidized thioredoxin  (cytosol)
   Genes: (unknown gene and A1SI_RS06470) or (WP_000526507.1 or WP_000534662.1 or WP_000213028.1)

29. Serine acetyltransferase (EC 2.3.1.30)
   Acetyl-CoA + L-serine → O-Acetyl-L-serine + CoA  (cytosol)
   Genes: 1182662.3.1088_4.peg or 1182662.3.4736_1.peg

30. L-Serine Ammonia-Lyase Ec:4.3.1.17
   L-serine → Ammonium + Pyruvate  (cytosol)
   Genes: WP_000624295.1 or WP_000622122.1 or ((A1SI_RS04505 or A1SI_RS11795 or A1SI_RS06285) and (A1SI_RS06285 or A1SI_RS11795 or A1SI_RS04505))

Genes: WP_000153955.1, A1SI_RS00800, A1SI_RS00735, A1SI_RS20660, A1SI_RS13065, WP_001286588.1, A1SI_RS08410, WP_000763935.1, A1SI_RS05065, 1182662.3.3365_5.peg, 1182662.3.3371_5.peg, WP_000612051.1, 1182662.3.4072_18.peg, A1SI_RS17265, WP_000951218.1, 1182662.3.3.peg, A1SI_RS01875, A1SI_RS22640, A1SI_RS05525, 1182662.3.5081.peg, A1SI_RS11290, 1182662.3.9.peg, A1SI_RS23020, 1182662.3.4953_18.peg, A1SI_RS06470, WP_000526507.1, WP_000534662.1, WP_000213028.1, A1SI_RS07085, WP_001130211.1, 1182662.3.1088_4.peg, 1182662.3.4736_1.peg, WP_000197200.1, A1SI_RS00200, WP_001237802.1, A1SI_RS12560, A1SI_RS18015, WP_000624295.1, WP_000622122.1, A1SI_RS04505, A1SI_RS11795, A1SI_RS06285

Subsystem: Methionine and cysteine metabolism